A KEGG organism pathway
Organism: Burkholderia pseudomallei MSHR511 (Prokaryotes > Bacteria > Betaproteobacteria > Burkholderia)
Projected from a reference pathway through KEGG orthologs, so not all of it need apply to this organism.

[Reaction sequence 1]
1. Oxaloacetate + Propanoyl-CoA <=> 2-Methylcitrate. 2-Methylcitrate + CoA <=> Propanoyl-CoA + Oxaloacetate + H2O (R00931, EC 2.3.3.5). Catalysed by 2-methylcitrate synthase: BBQ_6005.
2. 2-Methylcitrate => 2-Methyl-trans-aconitate. 2-Methylcitrate <=> 2-Methyl-trans-aconitate + H2O (R11263, EC 4.2.1.117). Catalysed by 2-methylcitrate dehydratase (2-methyl-trans-aconitate forming): acnD (BBQ_6004).
3. 2-Methyl-trans-aconitate <=> (Z)-But-2-ene-1,2,3-tricarboxylate (R11264, EC 5.3.3.-). Catalysed by 2-methylaconitate isomerase: prpF (BBQ_6003).
Alternative to steps 2-3: 2-Methylcitrate => (Z)-But-2-ene-1,2,3-tricarboxylate. 2-Methylcitrate <=> (Z)-But-2-ene-1,2,3-tricarboxylate + H2O (R04424, EC 4.2.1.79). Catalysed by 2-methylcitrate dehydratase: prpD (BBQ_4415), BBQ_3950.
4. (Z)-But-2-ene-1,2,3-tricarboxylate <=> (2S,3R)-3-Hydroxybutane-1,2,3-tricarboxylate. (2S,3R)-3-Hydroxybutane-1,2,3-tricarboxylate <=> (Z)-But-2-ene-1,2,3-tricarboxylate + H2O (R04425, EC 4.2.1.99). Catalysed by aconitate hydratase A / 2-methylisocitrate dehydratase: acnA (BBQ_4414).
5. (2S,3R)-3-Hydroxybutane-1,2,3-tricarboxylate <=> Succinate. (2S,3R)-3-Hydroxybutane-1,2,3-tricarboxylate <=> Pyruvate + Succinate (R00409, EC 4.1.3.30). Catalysed by methylisocitrate lyase: prpB (BBQ_6006).
6. Succinate => Fumarate. Quinone + Succinate <=> Hydroquinone + Fumarate (R02164, EC 1.3.5.1). Catalysed by succinate dehydrogenase flavoprotein subunit: sdhA (BBQ_4422); succinate dehydrogenase iron-sulfur subunit: BBQ_3843, BBQ_4423; succinate dehydrogenase cytochrome b subunit: sdhC (BBQ_4420); succinate dehydrogenase membrane anchor subunit: sdhD (BBQ_4421).
7. Fumarate => (S)-Malate. (S)-Malate <=> Fumarate + H2O (R01082, EC 4.2.1.2). Catalysed by fumarate hydratase, class I: BBQ_5820; fumarate hydratase, class II: fumC (BBQ_835).
8. (S)-Malate => Oxaloacetate. (S)-Malate + NAD+ <=> Oxaloacetate + NADH + H+ (R00342, EC 1.1.1.37). Catalysed by malate dehydrogenase: mdh (BBQ_4418).

[Further reactions]
Propenoyl-CoA <=> 3-Hydroxypropionyl-CoA. 3-Hydroxypropionyl-CoA <=> Propenoyl-CoA + H2O (R03045, EC 4.2.1.17). Catalysed by enoyl-CoA hydratase: BBQ_256; 3-hydroxyacyl-CoA dehydrogenase / enoyl-CoA hydratase / 3-hydroxybutyryl-CoA epimerase: BBQ_3341.
3-Oxopropanoate => Acetyl-CoA. 3-Oxopropanoate + CoA + NAD+ <=> Acetyl-CoA + CO2 + NADH + H+ (R00705, EC 1.2.1.18, 1.2.1.27). Catalysed by malonate-semialdehyde dehydrogenase (acetylating) / methylmalonate-semialdehyde dehydrogenase: mmsA (BBQ_5576), mmsA (BBQ_5448), mmsA (BBQ_3417).
3-Oxopropanoate => Acetyl-CoA. 3-Oxopropanoate + CoA + NADP+ <=> Acetyl-CoA + CO2 + NADPH + H+ (R00706, EC 1.2.1.18). Catalysed by malonate-semialdehyde dehydrogenase (acetylating) / methylmalonate-semialdehyde dehydrogenase: mmsA.
Propanoyl-CoA <=> Propionyladenylate. Propionyladenylate + CoA <=> AMP + Propanoyl-CoA (R00926, EC 6.2.1.1). Catalysed by acetyl-CoA synthetase: acs (BBQ_5817), BBQ_5577, BBQ_1985.
Propionyladenylate <=> Propanoate. ATP + Propanoate <=> Diphosphate + Propionyladenylate (R01354, EC 6.2.1.1). Catalysed by acetyl-CoA synthetase: acs, BBQ_5577, BBQ_1985.
Propanoyl phosphate <=> Propanoyl-CoA. Propanoyl-CoA + Orthophosphate <=> Propanoyl phosphate + CoA (R00921, EC 2.3.1.8). Catalysed by phosphate acetyltransferase: BBQ_4174.
Thiamin diphosphate + 2-Oxobutanoate => 2-(alpha-Hydroxypropyl)thiamine diphosphate. 2-Oxobutanoate + Thiamin diphosphate <=> 2-(alpha-Hydroxypropyl)thiamine diphosphate + CO2 (R10996, EC 1.2.4.4). Catalysed by 2-oxoisovalerate dehydrogenase E1 component subunit alpha: bkdA1 (BBQ_3831); 2-oxoisovalerate dehydrogenase E1 component subunit beta: bkdA2 (BBQ_3832).
2-(alpha-Hydroxypropyl)thiamine diphosphate + Enzyme N6-(lipoyl)lysine <=> Enzyme N6-(S-propyldihydrolipoyl)lysine + Thiamin diphosphate (R10997, EC 1.2.4.4). Catalysed by 2-oxoisovalerate dehydrogenase E1 component subunit alpha: bkdA1; 2-oxoisovalerate dehydrogenase E1 component subunit beta: bkdA2.
Enzyme N6-(S-propyldihydrolipoyl)lysine => Enzyme N6-(dihydrolipoyl)lysine + Propanoyl-CoA. Propanoyl-CoA + Enzyme N6-(dihydrolipoyl)lysine <=> CoA + Enzyme N6-(S-propyldihydrolipoyl)lysine (R10998, EC 2.3.1.168). Catalysed by 2-oxoisovalerate dehydrogenase E2 component (dihydrolipoyl transacylase): bkdB (BBQ_3833).
Enzyme N6-(dihydrolipoyl)lysine => Enzyme N6-(lipoyl)lysine. Enzyme N6-(dihydrolipoyl)lysine + NAD+ <=> Enzyme N6-(lipoyl)lysine + NADH + H+ (R07618, EC 1.8.1.4). Catalysed by dihydrolipoyl dehydrogenase: lpdA (BBQ_3834), lpdA (BBQ_1776), lpdA (BBQ_1014).
Propanoate <=> Propanoyl phosphate. ATP + Propanoate <=> ADP + Propanoyl phosphate (R01353, EC 2.7.2.1). Catalysed by acetate kinase: ackA (BBQ_4173).
3-Oxopropanoate <=> beta-Alanine. L-Alanine + 3-Oxopropanoate <=> Pyruvate + beta-Alanine (R00907, EC 2.6.1.18). Catalysed by beta-alanine--pyruvate transaminase: BBQ_5449, BBQ_663.
beta-Alanine <=> 3-Oxopropanoate. beta-Alanine + 2-Oxoglutarate <=> 3-Oxopropanoate + L-Glutamate (R00908, EC 2.6.1.19). Catalysed by 4-aminobutyrate aminotransferase: gabT (BBQ_5926).
Acetyl-CoA => Malonyl-CoA. ATP + Acetyl-CoA + HCO3- <=> ADP + Orthophosphate + Malonyl-CoA (R00742, EC 6.4.1.2). Catalysed by acetyl-CoA carboxylase, biotin carboxylase subunit: accC (BBQ_321), accC (BBQ_6016); acetyl-CoA carboxylase carboxyl transferase subunit alpha: accA (BBQ_1090); acetyl-CoA carboxylase carboxyl transferase subunit beta: accD (BBQ_4446); acetyl-CoA carboxylase biotin carboxyl carrier protein: accB (BBQ_322), BBQ_6015.
(S)-Methylmalonate semialdehyde => Propanoyl-CoA. (S)-Methylmalonate semialdehyde + CoA + NAD+ <=> Propanoyl-CoA + CO2 + NADH + H+ (R00935, EC 1.2.1.27). Catalysed by malonate-semialdehyde dehydrogenase (acetylating) / methylmalonate-semialdehyde dehydrogenase: mmsA.
Succinate <=> Succinyl-CoA. ATP + Succinate + CoA <=> ADP + Orthophosphate + Succinyl-CoA (R00405, EC 6.2.1.5). Catalysed by succinyl-CoA synthetase alpha subunit: sucD (BBQ_2669); succinyl-CoA synthetase beta subunit: sucC (BBQ_2670).
Glycerone phosphate => Methylglyoxal. Glycerone phosphate <=> Methylglyoxal + Orthophosphate (R01016, EC 4.2.3.3). Catalysed by methylglyoxal synthase: mgsA (BBQ_2293).
Methylglyoxal => Hydroxyacetone. Methylglyoxal + NADPH + H+ <=> Hydroxyacetone + NADP+ (R02528, EC 1.1.1.-). Catalysed by NADP-dependent alcohol dehydrogenase: BBQ_4905.

[Compounds on the reference map, across all species]
Acetyl-CoA; Succinate; Thiamin diphosphate; Malonyl-CoA; Succinyl-CoA; beta-Alanine; Propanoyl-CoA; 2-Oxobutanoate; Glycerone phosphate; Propanoate; (S)-Lactate; 3-Oxopropanoate; (S)-Lactaldehyde; Propanal; Acrylic acid; Methylglyoxal; Propane-1,2-diol; (S)-Methylmalonyl-CoA; Propynoate; Lactoyl-CoA; Propenoyl-CoA; 3-Hydroxypropanoate; (R)-Methylmalonyl-CoA; Methylmalonate; 2-Methylcitrate; beta-Alanyl-CoA; Propanoyl phosphate; (Z)-But-2-ene-1,2,3-tricarboxylate; (2S,3R)-3-Hydroxybutane-1,2,3-tricarboxylate; Hydroxyacetone; 3-Hydroxypropionyl-CoA; Propane-1-ol; Propionyladenylate; 2-Hydroxybutanoic acid; 3-Oxopropionyl-CoA; (S)-Methylmalonate semialdehyde; Enzyme N6-(lipoyl)lysine; Enzyme N6-(dihydrolipoyl)lysine; 2-(alpha-Hydroxypropyl)thiamine diphosphate; Enzyme N6-(S-propyldihydrolipoyl)lysine; 2-Methyl-trans-aconitate

This pathway is Propanoate metabolism - Burkholderia pseudomallei MSHR511.
KEGG pathway bpsm00640
Class: Metabolism > Carbohydrate metabolism

[Modules complete in this genome]
Methylcitrate cycle (M00982)

[Related pathways]
Glycolysis / Gluconeogenesis; Citrate cycle (TCA cycle); Glycine, serine and threonine metabolism; Cysteine and methionine metabolism; Valine, leucine and isoleucine degradation; beta-Alanine metabolism; Pyruvate metabolism; C5-Branched dibasic acid metabolism; Pantothenate and CoA biosynthesis
